skm_prot (Jeanne-Got/conquests): Fatty acid oxidation (part 1 of 3)
Organism: an organism or community that the file does not name
370 reactions and 51 genes.
The model file names no subsystems; reactions are grouped by the subsystem or pathway that their identifiers have in BiGG, VMH, KEGG or MetaCyc, so a group may be only a fragment of its pathway.

1. (S)-3-Hydroxyhexadecanoyl-CoA:NAD+ oxidoreductase Fatty acid elongation in mitochondria / Fatty acid metabolism EC:1.1.1.35 EC:1.1.1.211
   (S)-3-hydroxypalmitoyl-CoA(4-) + NAD(1-) -> 3-oxopalmitoyl-CoA(4-) + H+ + NADH(2-)  (peroxisome)
   Genes: HGNC:3247 or HGNC:5213

2. RE0512
   (3S)-3-hydroxylinoleoyl-CoA + NAD(1-) <-> 3-oxolinoleoyl-CoA + H+ + NADH(2-)  (peroxisome)
   Genes: HGNC:3247 or HGNC:5213

3. RE1531
   3-oxolinoleoyl-CoA + coenzyme A(4-) <-> cis,cis-palmito-7,10-dienoyl-CoA + acetyl-CoA(4-)  (peroxisome)
   Genes: HGNC:82

4. RE1517
   cis,cis-palmito-7,10-dienoyl-CoA + FAD <-> trans,cis,cis-2,7,10-hexadecatrienoyl-CoA + FADH2(2-)  (peroxisome)

5. RE1522
   trans,cis,cis-2,7,10-hexadecatrienoyl-CoA + H2O <-> (3S)-3-hydroxy-cis,cis-palmito-7,10-dienoyl-CoA  (peroxisome)
   Genes: HGNC:3247

6. RE1525
   (3S)-3-hydroxy-cis,cis-palmito-7,10-dienoyl-CoA + NAD(1-) <-> 3-oxo-cis,cis-7,10-hexadecadienoyl-CoA + H+ + NADH(2-)  (peroxisome)
   Genes: HGNC:3247 or HGNC:5213

7. RE1532
   3-oxo-cis,cis-7,10-hexadecadienoyl-CoA + coenzyme A(4-) <-> cis,cis-myristo-5,8-dienoyl-CoA + acetyl-CoA(4-)  (peroxisome)
   Genes: HGNC:82

8. RE1518
   cis,cis-myristo-5,8-dienoyl-CoA + FAD <-> trans-2-cis,cis-5,8-tetradecatrienoyl-CoA + FADH2(2-)  (peroxisome)

9. RE1521
   trans-2-cis,cis-5,8-tetradecatrienoyl-CoA + H2O <-> 3(S)-hydroxy-5Z,8Z-tetradecadienoyl-CoA  (peroxisome)
   Genes: HGNC:3247

10. RE1526
   3(S)-hydroxy-5Z,8Z-tetradecadienoyl-CoA + NAD(1-) <-> 3-oxo-cis,cis-5,8-tetradecadienoyl-CoA + H+ + NADH(2-)  (peroxisome)
   Genes: HGNC:3247 or HGNC:5213

11. RE1533
   3-oxo-cis,cis-5,8-tetradecadienoyl-CoA + coenzyme A(4-) + 4 H+ <-> (3Z,6Z)-dodecadienoyl-CoA + acetyl-CoA(4-)  (peroxisome)
   Genes: HGNC:82

12. RE1573
   (3Z,6Z)-dodecadienoyl-CoA <-> (2-trans,6-cis)-dodeca-2,6-dienoyl-CoA  (peroxisome)
   Genes: HGNC:14601 or HGNC:5213

13. RE1520
   H2O + (2-trans,6-cis)-dodeca-2,6-dienoyl-CoA <-> (3S)-3-hydroxydodec-cis-6-enoyl-CoA + 4 H+  (peroxisome)
   Genes: HGNC:3247

14. RE1527
   (3S)-3-hydroxydodec-cis-6-enoyl-CoA + NAD(1-) <-> 3-oxolaur-6-cis-enoyl-CoA + H+ + NADH(2-)  (peroxisome)
   Genes: HGNC:3247 or HGNC:5213

15. RE1534
   3-oxolaur-6-cis-enoyl-CoA + coenzyme A(4-) + 4 H+ <-> acetyl-CoA(4-) + cis-dec-4-enoyl-CoA  (peroxisome)
   Genes: HGNC:82

16. RE1519
   cis-dec-4-enoyl-CoA + FAD -> (2-trans,4-cis)-deca-2,4-dienoyl-CoA + FADH2(2-)  (peroxisome)

17. fatty acid beta oxidation(C10:2-->C10:1)x
   (2-trans,4-cis)-deca-2,4-dienoyl-CoA + NADPH(4-) -> trans-dec-3-enoyl-CoA(4-) + 3 H+ + NADP(3-)  (peroxisome)
   Genes: HGNC:2754

18. isomerization(C10:1)x
   trans-dec-3-enoyl-CoA(4-) -> trans-dec-2-enoyl-CoA(4-)  (peroxisome)
   Genes: HGNC:14601 or HGNC:3247

19. fatty acid beta oxidation(C10:1-->C8:0)x
   coenzyme A(4-) + trans-dec-2-enoyl-CoA(4-) + H2O + NAD(1-) -> acetyl-CoA(4-) + H+ + NADH(2-) + octanoyl-CoA(4-)  (peroxisome)
   Genes: HGNC:3247 and HGNC:5213 and HGNC:82

20. RE2987
   3(S)-hydroxy-dihomo-gama-linolenoyl-CoA + NAD(1-) <-> 3-oxo-dihomo-gama-linolenoyl-CoA + H+ + NADH(2-)  (peroxisome)
   Genes: HGNC:3247 or HGNC:5213

21. RE2991
   3(S)-hydroxy-6Z,9Z,12Z-octadecatrienoyl-CoA + NAD(1-) <-> 3-oxo-6Z,9Z,12Z-octadecatrienoyl-CoA + H+ + NADH(2-)  (peroxisome)
   Genes: HGNC:3247 or HGNC:5213

22. RE3076
   H2O + NAD(1-) + Pristanal c <-> 2 H+ + NADH(2-) + pristanic acid  (peroxisome)

23. RE3082
   3(R)-hydroxy-pristanoyl-CoA + NAD(1-) <-> 3-oxopristanoyl-CoA(4-) + H+ + NADH(2-)  (peroxisome)
   Genes: HGNC:3247 or HGNC:5213

24. RE3156
   3(S)-hydroxy-tetracosa-6,9,12,15,18-all-cis-pentaenoyl-CoA + NAD(1-) <-> 3-oxo-all-cis-6,9,12,15,18-tetracosapentaenoyl-CoA + H+ + NADH(2-)  (peroxisome)
   Genes: HGNC:3247 or HGNC:5213

25. fatty acid activation(C15)x
   ATP(4-) + coenzyme A(4-) + pristanic acid -> AMP(2-) + diphosphate(3-) + pristanoyl-CoA  (peroxisome)
   Genes: HGNC:10996

26. RE3074
   (2R,6S,10S)-pristanate + ATP(4-) + coenzyme A(4-) <-> (2S)-pristanoyl-CoA + AMP(2-) + diphosphate(3-)  (peroxisome)
   Genes: HGNC:10996 or HGNC:16496 or HGNC:16526 or HGNC:3569 or HGNC:3570 or HGNC:3571

27. fatty acid beta oxidation(C15br-->C13br)x
   coenzyme A(4-) + H2O + NAD(1-) + dioxygen + pristanoyl-CoA -> hydrogen peroxide + H+ + NADH(2-) + propionyl-CoA(4-) + 4,8,12-trimethyltridecanoyl-CoA(4-)  (peroxisome)
   Genes: HGNC:121 and HGNC:3247 and HGNC:5213 and HGNC:82

28. fatty acid beta oxidation(C13br-->C11br)x
   coenzyme A(4-) + H2O + NAD(1-) + dioxygen + 4,8,12-trimethyltridecanoyl-CoA(4-) -> acetyl-CoA(4-) + hydrogen peroxide + H+ + NADH(2-) + 2,6,10-trimethyl undecanoylcoa  (peroxisome)
   Genes: HGNC:121 and HGNC:3247 and HGNC:5213 and HGNC:82

29. fatty acid beta oxidation(C11br-->C9br)x
   coenzyme A(4-) + H2O + NAD(1-) + dioxygen + 2,6,10-trimethyl undecanoylcoa -> 4,8 dimethylnonanoyl-CoA + hydrogen peroxide + H+ + NADH(2-) + propionyl-CoA(4-)  (peroxisome)
   Genes: HGNC:121 and HGNC:3247 and HGNC:5213 and HGNC:82

30. fatty acid beta oxidation(C8-->C6)x
   coenzyme A(4-) + H2O + NAD(1-) + dioxygen + octanoyl-CoA(4-) -> acetyl-CoA(4-) + hydrogen peroxide + H+ + hexanoyl-CoA(4-) + NADH(2-)  (peroxisome)
   Genes: HGNC:119 and HGNC:3247 and HGNC:5213 and HGNC:82

31. fatty acid beta oxidation(C6-->C4)x
   coenzyme A(4-) + H2O + hexanoyl-CoA(4-) + NAD(1-) + dioxygen -> acetyl-CoA(4-) + butyryl-CoA(4-) + hydrogen peroxide + H+ + NADH(2-)  (peroxisome)
   Genes: HGNC:119 and HGNC:3247 and HGNC:5213 and HGNC:82

32. fatty acid alpha oxidation(2-Hydroxyphytanoyl-CoA)(nadp)x
   H2O + NADP(3-) + 2-hydroxyphytanoyl-CoA(4-) -> formyl-CoA(4-) + 2 H+ + NADPH(4-) + pristanic acid  (peroxisome)
   Genes: HGNC:17856 and HGNC:403

33. fatty acid beta oxidation(C10:3-->C10:2)x
   2,4,7-decatrienoylcoa + H+ + NADPH(4-) -> 3,7-decadienoylcoa + NADP(3-)  (peroxisome)
   Genes: HGNC:2754

34. isomerization(C10:2)x
   3,7-decadienoylcoa -> 2,7-decadienoylcoa  (peroxisome)
   Genes: HGNC:14601 or HGNC:3247

35. fatty acid beta oxidation(C10:2-->C8:1)x
   2,7-decadienoylcoa + coenzyme A(4-) + H2O + NAD(1-) -> acetyl-CoA(4-) + H+ + NADH(2-) + 5-octenoylcoa  (peroxisome)
   Genes: HGNC:3247 and HGNC:5213 and HGNC:82

36. fatty acid beta oxidation(C8:1-->C6:1)x
   coenzyme A(4-) + H2O + NAD(1-) + dioxygen + 5-octenoylcoa -> acetyl-CoA(4-) + hydrogen peroxide + H+ + 3-hexenoylcoa + NADH(2-)  (peroxisome)
   Genes: HGNC:119 and HGNC:3247 and HGNC:5213 and HGNC:82

37. isomerization(C6:1)x
   4 H+ + 3-hexenoylcoa -> trans-hex-2-enoyl-CoA  (peroxisome)
   Genes: HGNC:14601 or HGNC:3247

38. fatty acid beta oxidation(C6:1-->C4:0)x
   coenzyme A(4-) + H2O + trans-hex-2-enoyl-CoA + NAD(1-) -> acetyl-CoA(4-) + butyryl-CoA(4-) + 5 H+ + NADH(2-)  (peroxisome)
   Genes: HGNC:3247 and HGNC:5213 and HGNC:82

39. fatty acid beta oxidation(C16:4-->C16:3)x
   H+ + 2,4,7,10-hexadecatetraenoylcoa + NADPH(4-) -> 3,7,10-hexadecatrienoylcoa + NADP(3-)  (peroxisome)
   Genes: HGNC:2754

40. isomerization(C16:3)x
   3,7,10-hexadecatrienoylcoa -> 2,7,10-hexadecatrienoylcoa  (peroxisome)
   Genes: HGNC:14601 or HGNC:3247

41. fatty acid beta oxidation(C16:3-->C14:2)x
   2,7,10-hexadecatrienoylcoa + coenzyme A(4-) + H2O + NAD(1-) -> acetyl-CoA(4-) + H+ + NADH(2-) + (3E,5Z)-tetradecadienoyl-CoA(4-)  (peroxisome)
   Genes: HGNC:3247 and HGNC:5213 and HGNC:82

42. fatty acid beta oxidation(C14:2-->C12:2)x
   coenzyme A(4-) + H2O + NAD(1-) + dioxygen + (3E,5Z)-tetradecadienoyl-CoA(4-) -> acetyl-CoA(4-) + hydrogen peroxide + H+ + NADH(2-) + (3Z,6Z)-dodecadienoyl-CoA(4-)  (peroxisome)
   Genes: HGNC:119 and HGNC:3247 and HGNC:5213 and HGNC:82

43. isomerization(C12:2)x
   4 H+ + (3Z,6Z)-dodecadienoyl-CoA(4-) -> 2,6-dodecadienoylcoa  (peroxisome)
   Genes: HGNC:14601 or HGNC:3247

44. fatty acid beta oxidation(C12:2-->C10:1)x
   2,6-dodecadienoylcoa + coenzyme A(4-) + H2O + NAD(1-) -> acetyl-CoA(4-) + cis-dec-4-enoyl-CoA + H+ + NADH(2-)  (peroxisome)
   Genes: HGNC:3247 and HGNC:5213 and HGNC:82

45. fatty acid beta oxidation(C16:5-->C16:4)x
   H+ + 2,4,7,10,13-hexadecapentaenoylcoa + NADPH(4-) -> 3,7,10,13-hexadecatetraenoylcoa + NADP(3-)  (peroxisome)
   Genes: HGNC:2754

46. isomerization(C16:4)x
   3,7,10,13-hexadecatetraenoylcoa -> 2,7,10,13-hexadecatetraenoylcoa  (peroxisome)
   Genes: HGNC:14601 or HGNC:3247

47. fatty acid beta oxidation(C16:4-->C14:3)x
   2,7,10,13-hexadecatetraenoylcoa + coenzyme A(4-) + H2O + NAD(1-) -> 5,8,11-tetradecatrienoylcoa + acetyl-CoA(4-) + H+ + NADH(2-)  (peroxisome)
   Genes: HGNC:3247 and HGNC:5213 and HGNC:82

48. fatty acid beta oxidation(C14:3-->C12:3)x
   5,8,11-tetradecatrienoylcoa + coenzyme A(4-) + H2O + NAD(1-) + dioxygen -> 3,6,9-dodecatrienoylcoa + acetyl-CoA(4-) + hydrogen peroxide + H+ + NADH(2-)  (peroxisome)
   Genes: HGNC:119 and HGNC:3247 and HGNC:5213 and HGNC:82

49. isomerization(C12:3)x
   3,6,9-dodecatrienoylcoa -> 2,6,9-dodecatrienoylcoa  (peroxisome)
   Genes: HGNC:14601 or HGNC:3247

50. fatty acid beta oxidation(C12:3-->C10:2)x
   2,6,9-dodecatrienoylcoa + coenzyme A(4-) + H2O + NAD(1-) -> acetyl-CoA(4-) + 4,7-decadienoylcoa + H+ + NADH(2-)  (peroxisome)
   Genes: HGNC:3247 and HGNC:5213 and HGNC:82

51. fatty acid beta oxidation(C10:2-->C10:3)x
   4,7-decadienoylcoa + dioxygen -> 2,4,7-decatrienoylcoa + hydrogen peroxide  (peroxisome)
   Genes: HGNC:119

52. fatty acid beta oxidation(C22:6-->C22:5)x
   2,4,7,10,13,16-docosahexenoylcoa + H+ + NADPH(4-) -> 3,7,10,13,16-docosapentenoylcoa + NADP(3-)  (peroxisome)
   Genes: HGNC:2754

53. isomerization(C22:5)x
   3,7,10,13,16-docosapentenoylcoa -> 2,7,10,13,16-docosapentenoylcoa  (peroxisome)
   Genes: HGNC:14601 or HGNC:3247

54. fatty acid beta oxidation(C22:5-->C20:4)x
   2,7,10,13,16-docosapentenoylcoa + coenzyme A(4-) + H2O + NAD(1-) -> acetyl-CoA(4-) + 5,8,11,14-eicosatetraenoylcoa + H+ + NADH(2-)  (peroxisome)
   Genes: HGNC:3247 and HGNC:5213 and HGNC:82

55. fatty acid beta oxidation(C20:4-->C20:5)x
   5,8,11,14-eicosatetraenoylcoa + dioxygen -> 2,5,8,11,14-eicosapentaenoylcoa + hydrogen peroxide  (peroxisome)
   Genes: HGNC:119

56. fatty acid beta oxidation(C20:5-->C18:4)x
   coenzyme A(4-) + 2,5,8,11,14-eicosapentaenoylcoa + H2O + NAD(1-) -> 3,6,9,12-octadecatetraenoylcoa + acetyl-CoA(4-) + H+ + NADH(2-)  (peroxisome)
   Genes: HGNC:3247 and HGNC:5213 and HGNC:82

57. isomerization(C18:4)x
   3,6,9,12-octadecatetraenoylcoa -> 2,6,9,12-octadecatetraenoylcoa  (peroxisome)
   Genes: HGNC:14601 or HGNC:3247

58. fatty acid beta oxidation(C18:4-->C16:3)x
   2,6,9,12-octadecatetraenoylcoa + coenzyme A(4-) + H2O + NAD(1-) -> 4,7,10-hexadecatrienoylcoa + acetyl-CoA(4-) + H+ + NADH(2-)  (peroxisome)
   Genes: HGNC:3247 and HGNC:5213 and HGNC:82

59. fatty acid beta oxidation(C16:3-->C16:4)x
   4,7,10-hexadecatrienoylcoa + dioxygen -> hydrogen peroxide + 2,4,7,10-hexadecatetraenoylcoa  (peroxisome)
   Genes: HGNC:119

60. Beta oxidation of long chain fatty acid
   cis-dec-4-enoyl-CoA + coenzyme A(4-) + H2O + NAD(1-) + NADPH(4-) + dioxygen -> acetyl-CoA(4-) + hydrogen peroxide + NADH(2-) + NADP(3-) + octanoyl-CoA(4-)  (peroxisome)
   Genes: (HGNC:10606 and HGNC:119 and HGNC:2754 and (HGNC:3247 or HGNC:5213)) or (HGNC:119 and HGNC:2754 and (HGNC:3247 or HGNC:5213) and HGNC:82)

61. Beta oxidation of long chain fatty acid
   C16:3 fatty acyl-coa, derived from C18:3 + coenzyme A(4-) + H2O + NAD(1-) + NADPH(4-) + dioxygen -> acetyl-CoA(4-) + C14:2 fatty acyl-coa, derived from C18:3 + hydrogen peroxide + NADH(2-) + NADP(3-)  (peroxisome)
   Genes: (HGNC:10606 and HGNC:119 and HGNC:2754 and (HGNC:3247 or HGNC:5213)) or (HGNC:119 and HGNC:2754 and (HGNC:3247 or HGNC:5213) and HGNC:82)

62. Beta oxidation of long chain fatty acid
   C14:2 fatty acyl-coa, derived from C18:3 + coenzyme A(4-) + H2O + NAD(1-) + dioxygen -> acetyl-CoA(4-) + C12:2 fatty acyl-coa, derived from C18:3 + hydrogen peroxide + H+ + NADH(2-)  (peroxisome)
   Genes: (HGNC:10606 and HGNC:119 and (HGNC:3247 or HGNC:5213)) or (HGNC:119 and (HGNC:3247 or HGNC:5213) and HGNC:82)

63. Beta oxidation of long chain fatty acid
   C12:2 fatty acyl-coa, derived from C18:3 + coenzyme A(4-) + H2O + NAD(1-) -> acetyl-CoA(4-) + cis-dec-4-enoyl-CoA + H+ + NADH(2-)  (peroxisome)
   Genes: (HGNC:10606 and (HGNC:3247 or HGNC:5213)) or ((HGNC:3247 or HGNC:5213) and HGNC:82)

64. RE1516
   FAD + linoleoyl-CoA <-> trans,cis,cis-2,9,12-octadecatrienoyl-CoA + FADH2(2-)  (peroxisome)

65. RE1523
   trans,cis,cis-2,9,12-octadecatrienoyl-CoA + H2O <-> (3S)-3-hydroxylinoleoyl-CoA  (peroxisome)
   Genes: HGNC:3247

66. RE2992
   3Z,7Z,10Z-hexadecatrienoyl-CoA <-> trans,cis,cis-2,7,10-hexadecatrienoyl-CoA  (peroxisome)
   Genes: HGNC:14601 or HGNC:3247

67. EC:1.3.3.6
   dioxygen + myristoyl-CoA(4-) -> hydrogen peroxide + trans-tetradec-2-enoyl-CoA(4-)  (peroxisome)
   Genes: HGNC:119 or HGNC:121

68. (S)-3-Hydroxytetradecanoyl-CoA hydro-lyase Fatty acid elongation in mitochondria / Fatty acid metabolism EC:4.2.1.17
   H2O + trans-tetradec-2-enoyl-CoA(4-) -> (S)-3-hydroxytetradecanoyl-CoA(4-)  (peroxisome)
   Genes: HGNC:3151 and HGNC:3247 and HGNC:4801

69. RE1516
   FAD + linoleoyl-CoA <-> trans,cis,cis-2,9,12-octadecatrienoyl-CoA + FADH2(2-)  (mitochondrion)
   Genes: HGNC:88

70. RE1523
   trans,cis,cis-2,9,12-octadecatrienoyl-CoA + H2O <-> (3S)-3-hydroxylinoleoyl-CoA  (mitochondrion)
   Genes: HGNC:3151 or HGNC:3247 or HGNC:4801 or HGNC:4803

71. RE0512
   (3S)-3-hydroxylinoleoyl-CoA + NAD(1-) -> 3-oxolinoleoyl-CoA + H+ + NADH(2-)  (mitochondrion)
   Genes: HGNC:3247 or HGNC:4799 or HGNC:4800 or HGNC:4801 or HGNC:4803 or HGNC:5213

72. RE1531
   3-oxolinoleoyl-CoA + coenzyme A(4-) <-> cis,cis-palmito-7,10-dienoyl-CoA + acetyl-CoA(4-)  (mitochondrion)
   Genes: HGNC:4801 or HGNC:4803 or HGNC:83

73. RE1517
   cis,cis-palmito-7,10-dienoyl-CoA + FAD <-> trans,cis,cis-2,7,10-hexadecatrienoyl-CoA + FADH2(2-)  (mitochondrion)
   Genes: HGNC:88

74. RE1522
   trans,cis,cis-2,7,10-hexadecatrienoyl-CoA + H2O <-> (3S)-3-hydroxy-cis,cis-palmito-7,10-dienoyl-CoA  (mitochondrion)
   Genes: HGNC:3151 or HGNC:3247 or HGNC:4801 or HGNC:4803

75. RE1525
   (3S)-3-hydroxy-cis,cis-palmito-7,10-dienoyl-CoA + NAD(1-) <-> 3-oxo-cis,cis-7,10-hexadecadienoyl-CoA + H+ + NADH(2-)  (mitochondrion)
   Genes: HGNC:4799 or HGNC:4800 or (HGNC:4801 and HGNC:4803)

76. RE1532
   3-oxo-cis,cis-7,10-hexadecadienoyl-CoA + coenzyme A(4-) <-> cis,cis-myristo-5,8-dienoyl-CoA + acetyl-CoA(4-)  (mitochondrion)
   Genes: HGNC:4801 or HGNC:4803 or HGNC:83

77. RE1518
   cis,cis-myristo-5,8-dienoyl-CoA + FAD <-> trans-2-cis,cis-5,8-tetradecatrienoyl-CoA + FADH2(2-)  (mitochondrion)
   Genes: HGNC:88

78. RE1521
   trans-2-cis,cis-5,8-tetradecatrienoyl-CoA + H2O <-> 3(S)-hydroxy-5Z,8Z-tetradecadienoyl-CoA  (mitochondrion)
   Genes: HGNC:3151 or HGNC:3247 or HGNC:4801 or HGNC:4803

79. RE1526
   3(S)-hydroxy-5Z,8Z-tetradecadienoyl-CoA + NAD(1-) <-> 3-oxo-cis,cis-5,8-tetradecadienoyl-CoA + H+ + NADH(2-)  (mitochondrion)
   Genes: HGNC:4799 or HGNC:4800 or (HGNC:4801 and HGNC:4803)

80. RE1533
   3-oxo-cis,cis-5,8-tetradecadienoyl-CoA + coenzyme A(4-) + 4 H+ <-> (3Z,6Z)-dodecadienoyl-CoA + acetyl-CoA(4-)  (mitochondrion)
   Genes: HGNC:4801 or HGNC:4803 or HGNC:83

81. RE1573
   (3Z,6Z)-dodecadienoyl-CoA <-> (2-trans,6-cis)-dodeca-2,6-dienoyl-CoA  (mitochondrion)
   Genes: HGNC:14601 or HGNC:2703

82. RE1520
   H2O + (2-trans,6-cis)-dodeca-2,6-dienoyl-CoA <-> (3S)-3-hydroxydodec-cis-6-enoyl-CoA + 4 H+  (mitochondrion)
   Genes: HGNC:3151 or HGNC:3247 or HGNC:4801 or HGNC:4803

83. RE1527
   (3S)-3-hydroxydodec-cis-6-enoyl-CoA + NAD(1-) <-> 3-oxolaur-6-cis-enoyl-CoA + H+ + NADH(2-)  (mitochondrion)
   Genes: HGNC:4799 or HGNC:4800 or (HGNC:4801 and HGNC:4803)

84. RE1534
   3-oxolaur-6-cis-enoyl-CoA + coenzyme A(4-) + 4 H+ <-> acetyl-CoA(4-) + cis-dec-4-enoyl-CoA  (mitochondrion)
   Genes: HGNC:4801 or HGNC:4803 or HGNC:83

85. EC:2.3.1.16
   3-oxooleoyl-CoA + coenzyme A(4-) <-> palmitoleoyl-CoA(4-) + acetyl-CoA(4-) + 4 H+  (mitochondrion)
   Genes: HGNC:83 or (HGNC:4801 and HGNC:4803)

86. RE2912
   ATP(4-) + coenzyme A(4-) + palmitoleate <-> palmitoleoyl-CoA(4-) + AMP(2-) + diphosphate(3-)  (mitochondrion)
   Genes: HGNC:16496 or HGNC:16526 or HGNC:3569 or HGNC:3570 or HGNC:3571

87. RE3006
   3-oxo-cis-8-tetradecenoyl-CoA + coenzyme A(4-) <-> cis-6-dodecenoyl-CoA + acetyl-CoA(4-)  (mitochondrion)
   Genes: HGNC:4801 or HGNC:4803 or HGNC:83

88. RE3624
   cis-6-dodecenoyl-CoA + 4 H+ + dioxygen -> hydrogen peroxide + (2-trans,6-cis)-dodeca-2,6-dienoyl-CoA  (mitochondrion)

89. fatty acid beta oxidation trans(C12:2-->C10:1)m
   coenzyme A(4-) + H2O + NAD(1-) + (2-trans,6-cis)-dodeca-2,6-dienoyl-CoA -> acetyl-CoA(4-) + 5 H+ + NADH(2-) + trans4decenoylcoa  (mitochondrion)
   Genes: HGNC:3151 and HGNC:4799 and HGNC:83

90. RE3189
   3-oxo-4(R),8-dimethyl-nonanoyl-CoA + coenzyme A(4-) <-> 2(R),6-dimethyl-heptanoyl-CoA + acetyl-CoA(4-)  (mitochondrion)
   Genes: HGNC:4801 or HGNC:4803 or HGNC:83

91. RE3191
   3-oxo-4-methyl-pentanoyl-CoA + coenzyme A(4-) <-> acetyl-CoA(4-) + isobutyryl-CoA(4-)  (mitochondrion)
   Genes: HGNC:4801 or HGNC:4803 or HGNC:83

92. RE3005
   (3S)-3-hydroxy-cis-8-tetradecenoyl-CoA + NAD(1-) <-> 3-oxo-cis-8-tetradecenoyl-CoA + H+ + NADH(2-)  (mitochondrion)
   Genes: HGNC:3247 or HGNC:4799 or HGNC:4800 or HGNC:5213

93. RE3177
   3(S)-hydroxy-4(R),8-dimethyl-nonanoyl-CoA + NAD(1-) <-> 3-oxo-4(R),8-dimethyl-nonanoyl-CoA + H+ + NADH(2-)  (mitochondrion)
   Genes: HGNC:3247 or HGNC:4799 or HGNC:4800 or HGNC:4801 or HGNC:4803 or HGNC:5213

94. RE3178
   3(S)-hydroxy-2(S),6-dimethyl-heptanoyl-CoA + NAD(1-) <-> 3-oxo-(2S)-methylisocapryloyl-CoA + H+ + NADH(2-)  (mitochondrion)
   Genes: HGNC:3247 or HGNC:4799 or HGNC:4800 or HGNC:4801 or HGNC:4803 or HGNC:5213

95. RE3190
   3-oxo-(2S)-methylisocapryloyl-CoA + coenzyme A(4-) <-> 4-methyl-pentanoyl-CoA + propionyl-CoA(4-)  (mitochondrion)
   Genes: HGNC:4801 or HGNC:4803 or HGNC:83

96. RE3186
   4-methyl-pentanoyl-CoA + FAD <-> 4-methyl-trans-2-pentenoyl-CoA + FADH2(2-)  (mitochondrion)
   Genes: HGNC:88 or HGNC:89 or HGNC:91

97. RE3194
   4-methyl-trans-2-pentenoyl-CoA + H2O <-> 3(S)-hydroxy-4-methyl-pentanoyl-CoA  (mitochondrion)
   Genes: HGNC:3151 or HGNC:3247 or HGNC:4801 or HGNC:4803

98. RE3179
   3(S)-hydroxy-4-methyl-pentanoyl-CoA + NAD(1-) <-> 3-oxo-4-methyl-pentanoyl-CoA + H+ + NADH(2-)  (mitochondrion)
   Genes: HGNC:3247 or HGNC:4799 or HGNC:4800 or HGNC:4801 or HGNC:4803 or HGNC:5213

99. electron transfer flavoprotein
   Oxidized flavoprotein + FADH2(2-) -> Reduced flavoprotein + FAD  (mitochondrion)
   Genes: HGNC:3481 and HGNC:3482

100. Electron transfer flavoprotein-ubiquinone oxidoreductase
   Reduced flavoprotein + coenzyme Q10 -> Oxidized flavoprotein + ubiquinol-10  (mitochondrion)
   Genes: HGNC:3483

101. RE3185
   2(S),6-dimethyl-heptanoyl-CoA + FAD <-> 2,6-dimethyl-trans-2-heptenoyl-CoA + FADH2(2-)  (mitochondrion)
   Genes: HGNC:88 or HGNC:89 or HGNC:91

102. RE3193
   2,6-dimethyl-trans-2-heptenoyl-CoA + H2O <-> 3(S)-hydroxy-2(S),6-dimethyl-heptanoyl-CoA  (mitochondrion)
   Genes: HGNC:3151 or HGNC:3247 or HGNC:4801 or HGNC:4803

103. fatty acid beta oxidation trans(C10:1-->C10:2)m
   FAD + trans4decenoylcoa -> cis2trans4decadienoylcoa + FADH2(2-)  (mitochondrion)
   Genes: HGNC:89

104. fatty acid beta oxidation trans(C10:2-->C10:1)m
   cis2trans4decadienoylcoa + H+ + NADPH(4-) -> trans-dec-3-enoyl-CoA(4-) + NADP(3-)  (mitochondrion)
   Genes: HGNC:2753

105. Beta oxidation fatty acid
   coenzyme A(4-) + trans-dec-3-enoyl-CoA(4-) + H2O + NAD(1-) -> acetyl-CoA(4-) + H+ + NADH(2-) + octanoyl-CoA(4-)  (mitochondrion)
   Genes: (HGNC:14601 and HGNC:4801 and HGNC:4803) or (HGNC:2703 and HGNC:4801 and HGNC:4803)

106. EC:1.3.3.6
   4 H+ + octanoyl-CoA(4-) + coenzyme Q10 -> trans-oct-2-enoyl-CoA + ubiquinol-10  (mitochondrion)
   Genes: HGNC:119 or HGNC:121

107. (S)-Hydroxyoctanoyl-CoA hydro-lyase Fatty acid elongation in mitochondria / Fatty acid metabolism EC:4.2.1.17
   trans-oct-2-enoyl-CoA + H2O -> (S)-3-hydroxyoctanoyl-CoA  (mitochondrion)
   Genes: HGNC:3151 and HGNC:3247 and HGNC:4801

108. (S)-Hydroxyoctanoyl-CoA:NAD+ oxidoreductase Fatty acid elongation in mitochondria / Fatty acid metabolism EC:1.1.1.211
   (S)-3-hydroxyoctanoyl-CoA + NAD(1-) -> 3-oxooctanoyl-CoA + H+ + NADH(2-)  (mitochondrion)
   Genes: HGNC:4799 or (HGNC:4801 and HGNC:4803)

109. Hexanoyl-CoA:acetyl-CoA C-acyltransferase Fatty acid elongation in mitochondria / Fatty acid metabolism EC:2.3.1.16
   3-oxooctanoyl-CoA + coenzyme A(4-) -> acetyl-CoA(4-) + 4 H+ + hexanoyl-CoA(4-)  (mitochondrion)
   Genes: (HGNC:4803 and HGNC:82) or (HGNC:4803 and HGNC:83)

110. EC:1.3.3.6
   4 H+ + hexanoyl-CoA(4-) + coenzyme Q10 -> trans-hex-2-enoyl-CoA + ubiquinol-10  (mitochondrion)
   Genes: HGNC:119 or HGNC:121

111. (S)-Hydroxyhexanoyl-CoA hydro-lyase Fatty acid elongation in mitochondria / Fatty acid metabolism EC:4.2.1.17
   H2O + trans-hex-2-enoyl-CoA -> (S)-3-hydroxyhexanoyl-CoA  (mitochondrion)
   Genes: HGNC:3151 and HGNC:3247 and HGNC:4801

112. (S)-Hydroxyhexanoyl-CoA:NAD+ oxidoreductase Fatty acid elongation in mitochondria / Fatty acid metabolism EC:1.1.1.211 EC:1.1.1.35
   (S)-3-hydroxyhexanoyl-CoA + NAD(1-) -> 3-oxohexanoyl-CoA + H+ + NADH(2-)  (mitochondrion)
   Genes: HGNC:4799 or (HGNC:4801 and HGNC:4803)

113. Acetyl-CoA:acetyl-CoA C-acetyltransferase Fatty acid elongation in mitochondria / Fatty acid metabolism EC:2.3.1.16
   3-oxohexanoyl-CoA + coenzyme A(4-) -> acetyl-CoA(4-) + butyryl-CoA(4-) + 4 H+  (mitochondrion)
   Genes: HGNC:83 or (HGNC:4801 and HGNC:4803)

114. Beta oxidation of med/long chain fatty acid
   butyryl-CoA(4-) + coenzyme A(4-) + FAD + H2O + NAD(1-) -> 2 acetyl-CoA(4-) + FADH2(2-) + H+ + NADH(2-)  (mitochondrion)
   Genes: (HGNC:4801 and HGNC:4803 and HGNC:88) or (HGNC:4801 and HGNC:4803 and HGNC:89) or (HGNC:4801 and HGNC:4803 and HGNC:90)

115. hexanoyl(n-C6:0)-CoA transport
   hexanoyl-CoA(4-) [mitochondrion] -> hexanoyl-CoA(4-) [cytoplasm]
   Genes: HGNC:2690

116. production of hexanoylcarnitine
   (R)-carnitine + hexanoyl-CoA(4-) <-> O-hexanoylcarnitine + coenzyme A(4-)  (cytoplasm)
   Genes: HGNC:18540 or HGNC:2328 or HGNC:2329

117. transport of hexanoyl carnitine into the extra cellular fluid
   O-hexanoylcarnitine [cytoplasm] -> O-hexanoylcarnitine [extracellular space]

118. fatty-acid--CoA ligase
   ATP(4-) + coenzyme A(4-) + (4Z,7Z,10Z,13Z,16Z,19Z)-docosahexaenoate <-> AMP(2-) + docosahexaenoyl-CoA(4-) + diphosphate(3-)  (cytoplasm)
   Genes: HGNC:3569

119. EC:6.2.1.3
   ATP(4-) + coenzyme A(4-) + 4 FADH2(2-) + all-cis-octadeca-6,9,12,15-tetraenoic acid -> AMP(2-) + 4 FAD + diphosphate(3-) + stearoyl-CoA(4-)  (cytoplasm)
   Genes: HGNC:10996 or HGNC:16496 or HGNC:16526 or HGNC:24174 or HGNC:3569 or HGNC:3570 or HGNC:3571

120. carnitine acyltransferase I
   (R)-carnitine + decanoyl-CoA(4-) <-> O-decanoylcarnitine + coenzyme A(4-)  (cytoplasm)
   Genes: HGNC:18540 or HGNC:2328 or HGNC:2329

121. transport of decanoyl carnitine into extra cellular space
   O-decanoylcarnitine [cytoplasm] -> O-decanoylcarnitine [extracellular space]

122. production of dodecanoylcarnitine
   (R)-carnitine + lauroyl-CoA(4-) <-> coenzyme A(4-) + O-lauroyl-L-carnitine  (cytoplasm)
   Genes: HGNC:18540 or HGNC:2328 or HGNC:2329

123. production of 3-hydroxytetradecenoyl carnitine
   3-hydroxy tetradecenoyl-7-coa + (R)-carnitine <-> 3-hydroxy tetradecenoyl-7-carnitine + coenzyme A(4-)  (cytoplasm)
   Genes: HGNC:18540 or HGNC:2328 or HGNC:2329

124. excretion of C14:1-OH
   3-hydroxy tetradecenoyl-7-carnitine [cytoplasm] -> 3-hydroxy tetradecenoyl-7-carnitine [extracellular space]

125. production of 3-hydroxytetradeca dienoyl carnitine
   3-hydroxy trans5,8tetradecadienoyl coa + (R)-carnitine <-> 3-hydroxy trans5,8tetradecadienoyl carnitine + coenzyme A(4-)  (cytoplasm)
   Genes: HGNC:18540 or HGNC:2328 or HGNC:2329

126. excretion of C14:2-OH
   3-hydroxy trans5,8tetradecadienoyl carnitine [cytoplasm] -> 3-hydroxy trans5,8tetradecadienoyl carnitine [extracellular space]

127. production of 3-hydroxyhexadecenoylcarnitine
   3-hydroxyhexadecenoylcoa + (R)-carnitine <-> 3-hydroxyhexadecenoylcarnitine + coenzyme A(4-)  (cytoplasm)
   Genes: HGNC:18540 or HGNC:2328 or HGNC:2329

128. transport of 3-hydroxyhexadecenoyl carnitine into extra cellular space
   3-hydroxyhexadecenoylcarnitine [cytoplasm] -> 3-hydroxyhexadecenoylcarnitine [extracellular space]

129. production of 3-hydroxy hexadecadienoyl carnitine
   3-hydroxy trans7,10-hexadecadienoylcoa + (R)-carnitine <-> 3-hydroxy trans7,10-hexadecadienoyl carnitine + coenzyme A(4-)  (cytoplasm)
   Genes: HGNC:18540 or HGNC:2328 or HGNC:2329

130. excretion of C16:2OH
   3-hydroxy trans7,10-hexadecadienoyl carnitine [cytoplasm] -> 3-hydroxy trans7,10-hexadecadienoyl carnitine [extracellular space]

131. production of 3-hydroxyhexadecanoylcarnitinec
   (S)-3-hydroxypalmitoyl-CoA(4-) + (R)-carnitine <-> 3-hydroxyhexadecanoylcarnitine + coenzyme A(4-)  (cytoplasm)
   Genes: HGNC:18540 or HGNC:2328 or HGNC:2329

132. transport of 3-hydroxyhexadecanoyl carnitine into extra cellular space
   3-hydroxyhexadecanoylcarnitine [cytoplasm] -> 3-hydroxyhexadecanoylcarnitine [extracellular space]

133. production of 3-hydroxyoctadecenoylcarnitinec
   3-hydroxyoctadecenoylcoa + (R)-carnitine <-> 3-hydroxy-octadecenoyl carnitine + coenzyme A(4-)  (cytoplasm)
   Genes: HGNC:18540 or HGNC:2328 or HGNC:2329

134. transport of 3-hydroxy-octadecenoyl carnitine into extra cellular space
   3-hydroxy-octadecenoyl carnitine [cytoplasm] -> 3-hydroxy-octadecenoyl carnitine [extracellular space]

135. production of 3-hydroxyoctadecadienoylcarnitine
   3-hydroxyoctadecadienoylcoa + (R)-carnitine <-> 3-hydroxyoctadecadienoylcarnitine + coenzyme A(4-)  (cytoplasm)
   Genes: HGNC:18540 or HGNC:2328 or HGNC:2329

136. transport of 3-hydroxyoctadecadienoyl carnitine into extra cellular space
   3-hydroxyoctadecadienoylcarnitine [cytoplasm] -> 3-hydroxyoctadecadienoylcarnitine [extracellular space]

137. production of 3-hydroxyoctadecanoylcarnitine
   (S)-3-Hydroxyoctadecanoyl-CoA + (R)-carnitine <-> 3-hydroxyoctadecanoyl carnitine + coenzyme A(4-)  (cytoplasm)
   Genes: HGNC:18540 or HGNC:2328 or HGNC:2329

138. transport of 3-hydroxyoctadecanoyl carnitine into extra cellular space
   3-hydroxyoctadecanoyl carnitine [cytoplasm] -> 3-hydroxyoctadecanoyl carnitine [extracellular space]

139. production of 3-hydroxybytyryl carnitinec
   (R)-3-hydroxybutanoyl-CoA(4-) + (R)-carnitine <-> 3-hydroxy butyryl carnitine + coenzyme A(4-)  (cytoplasm)
   Genes: HGNC:18540 or HGNC:2328 or HGNC:2329

140. transport of 3-hydroxy butyryl carnitine into extra cellular space
   3-hydroxy butyryl carnitine [cytoplasm] -> 3-hydroxy butyryl carnitine [extracellular space]

141. production of isovalerylcarnitine
   (R)-carnitine + isovaleryl-CoA(4-) <-> coenzyme A(4-) + isovaleryl carnitine  (cytoplasm)
   Genes: HGNC:18540 or HGNC:2328 or HGNC:2329

142. production of octanoylcarnitine
   (R)-carnitine + octanoyl-CoA(4-) <-> O-octanoyl-L-carnitine + coenzyme A(4-)  (cytoplasm)
   Genes: HGNC:18540 or HGNC:2328 or HGNC:2329

143. transport of octanoyl carnitine into the extra cellular space
   O-octanoyl-L-carnitine [cytoplasm] -> O-octanoyl-L-carnitine [extracellular space]

144. production of glutaryl carnitine
   (R)-carnitine + glutaryl-CoA(5-) + H+ <-> glutaryl carnitine + coenzyme A(4-)  (cytoplasm)
   Genes: HGNC:18540 or HGNC:2328 or HGNC:2329

145. transport of glutaryl carnitine into the extra cellular fluid
   glutaryl carnitine [cytoplasm] -> glutaryl carnitine [extracellular space]

146. transport of 11-octadecenoyl carnitine into the mitochondrial matrix
   (R)-carnitine + (11E)-octadecenoyl-CoA(4-) <-> coenzyme A(4-) + 11Z-Octadecenylcarnitine  (cytoplasm)

147. transport of Octadecenoyl-CoA into mitochondrial matrix
   (R)-carnitine + oleoyl-CoA(4-) <-> coenzyme A(4-) + octadecenoyl carnitine (hypothetical, position of double bond unknown)  (cytoplasm)
   Genes: HGNC:18540 or HGNC:2328 or HGNC:2329

148. absorption or uptake of 13-docosenoic acid into cells
   ATP(4-) [cytoplasm] + coenzyme A(4-) [cytoplasm] + erucic acid [extracellular space] -> AMP(2-) [cytoplasm] + 13-docosenoylcoa [cytoplasm] + H+ [cytoplasm] + diphosphate(3-) [cytoplasm]
   Genes: HGNC:10995 or HGNC:10996 or HGNC:10997 or HGNC:10998 or HGNC:11000

149. transport of Octadecenoyl-CoA into mitochondrial matrix
   octadecenoyl carnitine (hypothetical, position of double bond unknown) [cytoplasm] <-> octadecenoyl carnitine (hypothetical, position of double bond unknown) [mitochondrion]
   Genes: HGNC:1421